One subsystem of metaCycRxns (SysBioChalmers/RAVEN), a genome-scale metabolic model of an organism or community that the file does not name: 4 reactions.

1. adamantanone monooxygenase, EC 1.14.14.108
   2-adamantanone + FMNH2 + O2 -> 4-oxahomoadamantan-5-one + FMN + H+ + H2O

2. R424-RXN
   4-oxahomoadamantan-5-one + O2 + 2 H+ + 2 Reduced-Putidaredoxins -> 1-hydroxy-4-oxahomoadamantan-5-one + 2 Oxidized-Putidaredoxins + H2O

3. R421-RXN
   2-adamantanone + O2 + 2 H+ + 2 Reduced-Putidaredoxins -> 5-hydroxyadamantan-2-one + 2 Oxidized-Putidaredoxins + H2O

4. 5-hydroxyadamantan-2-one monooxygenase, EC 1.14.14.108
   5-hydroxyadamantan-2-one + FMNH2 + O2 -> 1-hydroxy-4-oxahomoadamantan-5-one + FMN + H+ + H2O

Subsystem: adamantanone degradation